Path2Models BMID000000142734: Galactose metabolism
Organism: alpha proteobacterium HIMB5
3 reactions and 4 genes.
The model assigns no subsystems; reactions are grouped by the KEGG pathway of their KEGG reaction, so a group may be only a fragment of its pathway. Arrows are two-way because the pipeline did not curate directions.

- alpha-D-glucose 6-phosphate(2-) ⇌ alpha-D-glucose 1-phosphate(2-) in the intracellular. alpha-D-Glucose 1-phosphate 1,6-phosphomutase (EC 5.4.2.10, 5.4.2.2, 5.4.2.5, 5.4.2.6, 5.4.2.8), encoded by HIMB5_00004350.
- H(+) + diphosphate(3-) + UDP-D-glucose(2-) ⇌ H(+) + UTP (3-) + alpha-D-glucose 1-phosphate(2-) in the intracellular. UTP:alpha-D-glucose-1-phosphate uridylyltransferase (EC 2.7.7.9), encoded by HIMB5_00007420.
- UDP-D-glucose(2-) ⇌ UDP-alpha-D-galactose in the intracellular. UDP-glucose 4-epimerase (EC 5.1.3.2), encoded by HIMB5_00010870 or HIMB5_00012640.